crotonyl-CoA/ethylmalonyl-CoA/hydroxybutyryl-CoA cycle (engineered) in an organism or community that the file does not name
Subsystem of SGB_006 (petemeng/metagenomics-best-practices), a genome-scale metabolic model of an organism or community that the file does not name. It holds 6 reactions and 1 gene.

reaction | equation | compartment | EC | gene rule | PMID
acetyl-CoA:glyoxylate C-acetyltransferase (thioester-hydrolysing, carboxymethyl-forming) | H2O + Acetyl-CoA + Glyoxalate -> H+ + CoA + L-Malate | cytosol | 2.3.3.9 | SGB_006__k141_8032_1 | -
acyl-CoA oxidase (octadecanoyl-CoA), peroxisomal | H+ + O2 + strcoa -> H2O2 + (2E)-Octadecenoyl-CoA | cytosol | 1.3.3.6 | - | -
acyl-CoA oxidase (hexadecanoyl-CoA), peroxisomal | O2 + Palmitoyl-CoA -> H2O2 + (2E)-Hexadecenoyl-CoA | cytosol | 1.3.3.6 | - | -
acyl-CoA oxidase | O2 + Myristoyl-CoA -> H2O2 + (2E)-Tetradecenoyl-CoA | cytosol | 1.3.3.6 | - | -
acyl-CoA oxidase (dodecanoyl-CoA), peroxisomal | O2 + Lauroyl-CoA -> H2O2 + (2E)-Dodecenoyl-CoA | cytosol | 1.3.3.6 | - | -
acyl-CoA oxidase (decanoyl-CoA), peroxisomal | O2 + Decanoyl-CoA -> H2O2 + (2E)-Decenoyl-CoA | cytosol | 1.3.3.6 | - | -